Pseudomonas putida KT2440 (brsynth/rptools): seed:Entner-Doudoroff Pathway/Gluconate to Glyceraldehyde3P and Pyruvate
Organism: Pseudomonas putida KT2440
11 reactions and 10 genes.

reaction | equation | compartment | EC | gene rule | PMID
R435A649E | 3-phospho-D-glycerate <-> 2-phospho-D-glycerate | cytoplasm | 5.4.2.1, 5.4.2.11, 5.4.2.12 | GPMI_PSEPK | -
RD3DAA704 | 2-phospho-D-glycerate <-> H2O + phosphoenolpyruvate | cytoplasm | 4.2.1.11 | ENO_PSEPK | -
R4493A9F8 | 2 H(+) + NADH + D-glycerate <-> H2O + D-glyceraldehyde + NAD(+) | cytoplasm | 1.2.1.3 | - | -
R95BAE1CE | H(+) + NADH + 3-phospho-D-glyceroyl phosphate <-> D-glyceraldehyde 3-phosphate + NAD(+) + phosphate | cytoplasm | 1.2.1.12, 1.2.1.59 | Q88P44_PSEPK | -
R63B5848B | ATP + D-glucose -> H(+) + D-glucopyranose 6-phosphate + ADP | cytoplasm | 2.7.1.1, 2.7.1.2 | Q88P42_PSEPK | -
RB17E351B | ATP + D-gluconate -> H(+) + 6-phospho-D-gluconate + ADP | cytoplasm | 2.7.1.12 | Q88HE4_PSEPK | -
R2AC56194 | 6-phospho-D-gluconate -> H2O + 2-dehydro-3-deoxy-6-phospho-D-gluconate | cytoplasm | 4.2.1.12 | Q88P43_PSEPK | -
R6BE75EA | 2-dehydro-3-deoxy-6-phospho-D-gluconate -> pyruvate + D-glyceraldehyde 3-phosphate | cytoplasm | 4.1.2.14, 4.1.2.55 | Q88P29_PSEPK | -
RD7AE4A96 | NADP(+) + beta-D-glucose 6-phosphate -> H(+) + 6-phospho-D-glucono-1,5-lactone + NADPH | cytoplasm | 1.1.1.363, 1.1.1.49 | Q88P31_PSEPK | -
R3BABACC5 | H2O + 6-phospho-D-glucono-1,5-lactone -> H(+) + 6-phospho-D-gluconate | cytoplasm | 3.1.1.31 | Q88P30_PSEPK | -
RFDE90BF1 | 3-phospho-D-glycerate + ATP <-> 3-phospho-D-glyceroyl phosphate + ADP | cytoplasm | 2.7.2.3 | PGK_PSEPK | -